Model Exported from COBRA Toolbox (emilpaulitz/PCM): MetaCyc:NAD salvage (plants)
Organism: an organism or community that the file does not name
5 reactions and 1 gene.

1. NAD+ phosphohydrolase, EC 3.6.1.22, 3.6.1.9
   H2O, water + NAD+ -> Adenosine 5-monophosphate + 2 H+, proton + Nicotinamide D-ribonucleotide  (chloroplast)
   Genes: At5g20070
   Note: Imported from aragem model, gpr from Uniprot

2. nicotinamide amidohydrolase, EC 3.5.1.19
   H2O, water + H+, proton + Nicotinamide -> Ammonia + Nicotinate  (chloroplast)
   Note: Evidence and GPR from Uniprot or BRENDA

3. 5-phospho-alpha-D-ribose 1-diphosphate:nicotinate ligase (ADP, diphosphate-forming), EC 6.3.4.21
   H2O, water + Adenosine 5-triphosphate + 5-Phosphoribosyl 1-pyrophosphate + Nicotinate -> Adenosine 5-diphosphate + Orthophosphate + Diphosphate, Pyrophosphate + H+, proton + Nicotinic acid ribonucleotide  (chloroplast)
   Note: Evidence and GPR from Uniprot or BRENDA

4. ATP:nicotinamide-nucleotide adenylyltransferase, EC 2.7.7.1, 2.7.7.18
   Adenosine 5-triphosphate + H+, proton + Nicotinic acid ribonucleotide -> Diphosphate, Pyrophosphate + Deamino-NAD+  (chloroplast)
   Note: Evidence and GPR from Uniprot or BRENDA

5. deamido-NAD+:L-glutamine amido-ligase (AMP-forming), EC 6.3.5.1
   H2O, water + Adenosine 5-triphosphate + Glutamine + Deamino-NAD+ -> NAD+ + Diphosphate, Pyrophosphate + Adenosine 5-monophosphate + Glutamate + H+, proton  (chloroplast)
   Note: Evidence and GPR from Uniprot or BRENDA